One subsystem of Path2Models BMID000000142473, a genome-scale metabolic model of Amycolatopsis mediterranei S699: 20 reactions and 19 genes.
The model assigns no subsystems; reactions are grouped by the KEGG pathway of their KEGG reaction, so a group may be only a fragment of its pathway. Arrows are two-way because the pipeline did not curate directions.

- fumarate(2-) ⇌ maleate(2-) in the intracellular. Maleate cis-trans-isomerase (EC 5.2.1.1), encoded by AMES_7754. KEGG R01087.
- H(+) + hydrogen peroxide + Iminoaspartate ⇌ dioxygen + L-aspartate(1-) in the intracellular. L-aspartate:oxygen oxidoreductase (EC 1.4.3.16), encoded by AMES_2201. KEGG R00481.
- H(+) + H(+) + Iminoaspartate + NADPH ⇌ L-aspartate(1-) + NADP(+) in the intracellular. L-aspartate:NADP+ oxidoreductase (deaminating) (EC 1.4.1.21), encoded by AMES_2201. KEGG R07407.
- H(+) + H(+) + NADH(2-) + Iminoaspartate ⇌ L-aspartate(1-) + NAD(+) in the intracellular. L-aspartate:NAD+ oxidoreductase (deaminating) (EC 1.4.1.21), encoded by AMES_2201. KEGG R07410.
- H2O + ATP + deamido-NAD(2-) + L-glutamine zwitterion ⇌ H(+) + diphosphate(3-) + AMP + NAD(+) + L-glutamate in the intracellular. Deamido-NAD+:L-glutamine amido-ligase (AMP-forming) (EC 6.3.1.5, 6.3.5.1), encoded by AMES_1207. KEGG R00257.
- H2O + NAD(+) ⇌ 2 H(+) + AMP + beta-nicotinamide D-ribonucleotide in the intracellular. NAD+ phosphohydrolase (EC 3.6.1.22, 3.6.1.9, 6.5.1.2), encoded by AMES_1145. KEGG R00103.
- H(+) + ATP + beta-nicotinamide D-ribonucleotide ⇌ diphosphate(3-) + NAD(+) in the intracellular. ATP:nicotinamide-nucleotide adenylyltransferase (EC 2.7.7.1, 2.7.7.18), encoded by AMES_6596. KEGG R00137.
- H(+) + NADP(+) + ADP ⇌ ATP + NAD(+) in the intracellular. ATP:NAD+ 2'-phosphotransferase (EC 2.7.1.23), encoded by AMES_4436 or AMES_5943 or AMES_2073 or AMES_2074 or AMES_2075 or AMES_2670. KEGG R00104.
- NADPH + NAD(+) ⇌ NADH(2-) + NADP(+) in the intracellular. NADPH:NAD+ oxidoreductase (EC 1.6.1.1, 1.6.1.2), encoded by AMES_2670 or AMES_2073 or AMES_2074 or AMES_2075 or AMES_4436 or AMES_5943. KEGG R00112.
- H(+) + diphosphate(3-) + AMP + NAD(+) ⇌ NH4(+) + ATP + deamido-NAD(2-) in the intracellular. deamido-NAD+:ammonia ligase (AMP-forming) (EC 6.3.1.5, 6.3.5.1), encoded by AMES_1207. KEGG R00189.
- H2O + deamido-NAD(2-) ⇌ 2 H(+) + AMP + nicotinate beta-D-ribonucleotide in the intracellular. Deamino-NAD+ nucleotidohydrolase (EC 3.6.1.22, 3.6.1.9), encoded by AMES_1145. KEGG R03004.
- 2 H(+) + 5-phosphoribosyl diphosphate + quinolinate(2-) ⇌ diphosphate(3-) + CO(2) + nicotinate beta-D-ribonucleotide in the intracellular. Nicotinate-nucleotide:pyrophosphate phosphoribosyltransferase (carboxylating) (EC 2.4.2.19), encoded by AMES_2202. KEGG R03348.
- nicotinate beta-D-ribonucleotide + H2O ⇌ beta-D-ribosylnicotinate + phosphate in the intracellular. Nicotinate D-ribonucleotide phosphohydrolase (EC 3.1.3.5), encoded by AMES_3407 or AMES_7700 or AMES_9053. KEGG R03346.
- H(+) + nicotinate + alpha-D-ribose 1-phosphate(2-) ⇌ beta-D-ribosylnicotinate + phosphate in the intracellular. Nicotinate D-ribonucleoside:orthophosphate ribosyltransferase (EC 2.4.2.1), encoded by AMES_0905. KEGG R02295.
- H(+) + nicotinate beta-D-ribonucleotide + ATP ⇌ diphosphate(3-) + deamido-NAD(2-) in the intracellular. ATP:nicotinamide-nucleotide adenylyltransferase (EC 2.7.7.1, 2.7.7.18), encoded by AMES_6596. KEGG R03005.
- H(+) + nicotinate + 5-phosphoribosyl diphosphate ⇌ diphosphate(3-) + nicotinate beta-D-ribonucleotide in the intracellular. Nicotinate D-ribonucleotide:diphosphate phosphoribosyltransferase (EC 2.4.2.11), encoded by AMES_7601. KEGG R01724.
- H2O + nicotinamide ⇌ NH4(+) + nicotinate in the intracellular. Nicotinamide amidohydrolase (EC 3.5.1.19), encoded by AMES_7602. KEGG R01268.
- H2O + beta-nicotinamide D-ribonucleotide ⇌ beta-nicotinamide D-riboside + phosphate in the intracellular. Nicotinamide ribonucleotide phosphohydrolase (EC 3.1.3.5), encoded by AMES_3407 or AMES_7700 or AMES_9053. KEGG R02323.
- H(+) + nicotinamide + alpha-D-ribose 1-phosphate(2-) ⇌ beta-nicotinamide D-riboside + phosphate in the intracellular. N-Ribosylnicotinamide:orthophosphate ribosyltransferase (EC 2.4.2.1), encoded by AMES_0905. KEGG R02294.
- Iminoaspartate + glycerone phosphate ⇌ 2 H2O + quinolinate(2-) + phosphate in the intracellular. glycerone phosphate:iminosuccinate alkyltransferase (cyclizing) (EC 2.5.1.72), encoded by AMES_2200. KEGG R04292.

Subsystem: Nicotinate and nicotinamide metabolism